One subsystem of target_model_Cluster23_nrps_t1pks_lantipeptide (kaist-sbml/gem), a genome-scale metabolic model of an organism or community that the file does not name: 4 reactions and 3 genes.

1. 2,5-dioxopentanoate:NADP+ 5-oxidoreductase
   NADP+ + 2,5-dioxopentanoate + H2O ⇌ 2 H+ + 2-Oxoglutarate + NADPH  (cytoplasm)
   Genes: XNR_RS19840

2. ATP:D-ribulose 5-phosphotransferase
   H+ + ADP + D-Ribulose 5-phosphate ⇌ ATP + D-ribulose  (cytoplasm)
   Genes: XNR_RS16435

3. ATP:L-ribulose 5-phosphotransferase
   H+ + ADP + L-ribulose 5-phosphate(2-) ⇌ ATP + L-ribulose  (cytoplasm)
   Genes: XNR_RS16435

4. L-Arabinose aldose-ketose-isomerase
   L-ribulose ⇌ L-Arabinose  (cytoplasm)
   Genes: XNR_RS16430

Subsystem: Pentose and glucuronate interconversions